One subsystem of Lactobacillus coryniformis subsp. torquens DSM 20004 = KCTC 3535 (Tjmoutinho/Lactobacillus), a genome-scale metabolic model of Loigolactobacillus coryniformis subsp. torquens DSM 20004 = KCTC 3535: 11 reactions and 8 genes.
The model file names no subsystems; reactions are grouped by the subsystem or pathway that their identifiers have in BiGG, VMH, KEGG or MetaCyc, so a group may be only a fragment of its pathway.

1. GTP 8,9-hydrolase, EC 3.5.4.16
   H2O + GTP → Formamidopyrimidine nucleoside triphosphate  (cytosol)
   Genes: 1423822_._7_._peg_._2150

2. formamidopyrimidine nucleoside triphosphate amidohydrolase, EC 3.5.4.16
   H2O + Formamidopyrimidine nucleoside triphosphate ⇌ Formate + H+ + 2,5-Diaminopyrimidine nucleoside triphosphate  (cytosol)
   Genes: 1423822_._7_._peg_._2150

3. 2,5-Diaminopyrimidine nucleoside triphosphate mutase, EC 3.5.4.16
   2,5-Diaminopyrimidine nucleoside triphosphate ⇌ 2,5-Diamino-6-(5'-triphosphoryl-3',4'-trihydroxy-2'-oxopentyl)- amino-4-oxopyrimidine  (cytosol)
   Genes: 1423822_._7_._peg_._2150

4. 2-Amino-4-hydroxy-6-(erythro-1,2,3-trihydroxypropyl) dihydropteridine triphosphate hydrolase, EC 3.5.4.16
   2,5-Diamino-6-(5'-triphosphoryl-3',4'-trihydroxy-2'-oxopentyl)- amino-4-oxopyrimidine → H2O + 7,8-Dihydroneopterin 3'-triphosphate  (cytosol)
   Genes: 1423822_._7_._peg_._2150

5. 2-Amino-4-hydroxy-6-(erythro-1,2,3-trihydroxypropyl) dihydropteridine triphosphate phosphohydrolase (alkaline optimum), EC 3.1.3.1
   3 H2O + 7,8-Dihydroneopterin 3'-triphosphate → 3 Phosphate + 3 H+ + Dihydroneopterin  (cytosol)
   Genes: 1423822_._7_._peg_._2297

6. 2-amino-4-hydroxy-6-(D-erythro-1,2,3-trihydroxypropyl)-7,8-dihydropteridine glycolaldehyde-lyase, EC 4.1.2.25
   Dihydroneopterin ⇌ Glycolaldehyde + 6-hydroxymethyl dihydropterin  (cytosol)
   Genes: 1423822_._7_._peg_._2148

7. ATP:2-amino-4-hydroxy-6-hydroxymethyl-7,8-dihydropteridine 6'-pyrophosphotransferase, EC 2.7.6.3
   ATP + 6-hydroxymethyl dihydropterin ⇌ AMP + H+ + 2-Amino-4-hydroxy-6-hydroxymethyl-7-8-dihydropteridinediphosphate  (cytosol)
   Genes: 1423822_._7_._peg_._2149

8. 2-amino-4-hydroxy-6-hydroxymethyl-7,8-dihydropteridine-diphosphate:4-aminobenzoate 2-amino-4-hydroxydihydropteridine-6-methenyltransferase, EC 2.5.1.15
   ABEE + 2-Amino-4-hydroxy-6-hydroxymethyl-7-8-dihydropteridinediphosphate → PPi + H+ + Dihydropteroate  (cytosol)
   Genes: 1423822_._7_._peg_._2147 or 1423822_._7_._peg_._1734

9. 2-amino-4-hydroxy-6-hydroxymethyl-7,8-dihydropteridine:4-aminobenzoate 2-amino-4-hydroxydihydropteridine-6-methenyltransferase, EC 2.5.1.15
   ABEE + 6-hydroxymethyl dihydropterin ⇌ H2O + Dihydropteroate  (cytosol)
   Genes: 1423822_._7_._peg_._2147 or 1423822_._7_._peg_._1734

10. 7,8-dihydropteroate:L-glutamate ligase (ADP-forming), EC 6.3.2.12, 6.3.2.17
   ATP + L-Glutamate + Dihydropteroate → ADP + Phosphate + H+ + Dihydrofolate  (cytosol)
   Genes: (1423822_._7_._peg_._209 or 1423822_._7_._peg_._2151) and (1423822_._7_._peg_._209 or 1423822_._7_._peg_._2151)

11. Tetrahydrofolate:L-glutamate gamma-ligase (ADP-forming), EC 6.3.2.17
   ATP + L-Glutamate + Tetrahydrofolate → ADP + Phosphate + H+ + THF-L-glutamate  (cytosol)
   Genes: (1423822_._7_._peg_._209 or 1423822_._7_._peg_._2151) and (1423822_._7_._peg_._209 or 1423822_._7_._peg_._2151)

Genes: 1423822_._7_._peg_._2147, 1423822_._7_._peg_._1734, 1423822_._7_._peg_._2148, 1423822_._7_._peg_._2150, 1423822_._7_._peg_._2149, 1423822_._7_._peg_._2297, 1423822_._7_._peg_._209, 1423822_._7_._peg_._2151

Subsystem: Folate biosynthesis